Results_151012_ethanol_0.25_iMM904_NADcorrected_1127_FTHFLm_YPEtoh_g_m_n_c (tlawrence3/Tasmanian-Devil), a genome-scale metabolic model of Saccharomyces cerevisiae S288C: subsystems with one or two reactions
The model file names no subsystems; reactions are grouped by the subsystem or pathway that their identifiers have in BiGG, VMH, KEGG or MetaCyc, so a group may be only a fragment of its pathway.

Propanoate metabolism
1. 2 HydroxybutyrateNAD oxidoreductase (R_2HBO), EC 1.1.1.27
   2_Hydroxybutyrate ⇌ 2_Oxobutanoate  (cytosol)

Quinone Biosynthesis
1. 3 Hexaprenyl 4 hydroxy 5 methoxybenzoate decarboxylase  mitochondrial (R_3HPH5MBDCm), EC 4.1.1
   3 Hexaprenyl 4 hydroxy 5 methoxybenzoate → 2 Hexaprenyl 6 methoxyphenol + CO2  (mitochondrion)
2. 3 Hexaprenyl 4 5 dihydroxybenzoate hydroxylase  mitochondrial (R_3OPHB5Hm)
   3 Hexaprenyl 4 hydroxybenzoate → 3 Hexaprenyl 4 5 dihydroxybenzoate  (cytosol)

Transport of unknown mechanism
1. 4 Aminobenzoate mitochondrial transport via diffusion (R_4ABZt)
   4_Aminobenzoate [cytosol] ⇌ 4_Aminobenzoate [extracellular space]

Heme Biosynthesis
1. 5 Aminolevulinate mitochondrial transport (R_5AOPtm)
   5 Amino 4 oxopentanoate [cytosol] ⇌ 5 Amino 4 oxopentanoate [mitochondrion]
2. Protoporphyrinogen IX mitochondrial transport (R_PPPG9tm)
   Protoporphyrinogen_IX [cytosol] ⇌ Protoporphyrinogen_IX [mitochondrion]

Other Amino Acid Metabolism
1. 4 acetamidobutyrate deacetylase (R_AABTN), EC 3.5.1.63
   4_Acetamidobutanoate → 4_Aminobutanoate + Acetate  (cytosol)

Lysine metabolism
1. 2 aminoadipate transaminase (R_AATA), EC 2.6.1.39
   2_Oxoadipate + L_Glutamate ⇌ L 2 Aminoadipate + 2_Oxoglutarate  (cytosol)

Pantothenate and CoA biosynthesis
1. Acyl carrier protein synthase  mitochondrial (R_ACPSm), EC 3, 3.6.1.-
   Coenzyme_A → Pantetheine 4 phosphate + Adenosine 3 5 bisphosphate  (mitochondrion)
   Genes: PPT2 [YPL148C]

Glycine and Serine Metabolism
1. Alanine glyoxylate aminotransferase  irreversible (R_AGTi), EC 2.6.1.44
   L_Alanine + Glyoxylate → Glycine + Pyruvate  (cytosol)
   Genes: AGX1 [YFL030W]
2. Homoserine dehydrogenase  NADH   irreversible (R_HSDxi), EC 1.1.1.3
   L Aspartate 4 semialdehyde → L_Homoserine  (cytosol)
   Genes: HOM6 [YJR139C]

Nitrogen metabolism
1. Urea carboxylase (R_UREASE), EC 6.3.4.6
   Bicarbonate + Urea ⇌ Allophanate  (cytosol)
   Genes: DUR12 [YBR208C]
2. Allophanate hydrolase (R_ALPHNH), EC 3.5.1.54
   Allophanate → 2 CO2  (cytosol)
   Genes: DUR12 [YBR208C]

Asparagine metabolism
1. L asparaginase  extracellular (R_ASNNe), EC 3.5.1.1, 3.5.1.38, 3.5.5.4
   L_Asparagine → L_Aspartate  (extracellular space)
   Genes: ASP3-4 [YLR160C] or ASP3-3 [YLR158C] or ASP3-2 [YLR157C] or ASP3-1 [YLR155C]

Glycine, serine, alanine, and threonine metabolism
1. R_ASPKi
   L_Aspartate → 4 Phospho L aspartate  (cytosol)
   Genes: HOM3 [YER052C]

Purine and Pyrimidine Biosynthesis
1. ATP adenylyltransferase (R_ATPATF1), EC 2.7.7.53
   2 AMP → P1 P4 Bis 5 adenosyl tetraphosphate  (cytosol)
   Genes: APA2 [YDR530C]

Cysteine Metabolism
1. 3',5'-bisphosphate nucleotidase (R_BPNT), EC 3.1.3.7, 3.1.3.97
   Adenosine 3 5 bisphosphate → AMP  (cytosol)
   Genes: MET22 [YOL064C]
2. Cysteine synthase (R_CYSS), EC 2.5.1.47, 2.5.1.65
   O Acetyl L serine → Acetate + L_Cysteine  (cytosol)
   Genes: MCY1 [YGR012W]

Butanoate metabolism
1. R R  butanediol dehydrogenase (R_BTDD_RR), EC 1.1.1.4
   R R 2 3 Butanediol ⇌ R Acetoin  (cytosol)
   Genes: BDH1 [YAL060W]
2. HCO3 equilibration reaction (R_HCO3E), EC 4.2.1.1
   CO2 ⇌ Bicarbonate  (cytosol)

Sterol Metabolism
1. Cholestenol delta isomerase  lumped reaction (R_CHLSTI), EC 5.3.3.5
   S Adenosyl L methionine + zymosterol → S Adenosyl L homocysteine + Ergosta 5 7 22 24 28 tetraen 3beta ol  (cytosol)

Fatty Acid Metabolism
1. Carnitine O aceyltransferase  mitochondrial (R_CSNATm), EC 2.3.1.7
   O_Acetylcarnitine + Coenzyme_A ⇌ Acetyl_CoA + L_Carnitine  (mitochondrion)
   Genes: CAT2 [YML042W]

Carnitine shuttle
1. Carnitine O acetyltransferase (R_CSNATr), EC 2.3.1.7
   Acetyl_CoA + L_Carnitine ⇌ O_Acetylcarnitine + Coenzyme_A  (cytosol)
   Genes: YAT1 [YAR035W] or YAT2 [YER024W]

Fatty acid biosynthesis
1. Oleoyl CoA desaturase  n C181CoA   n C182CoA (R_DESAT18_2)
   Octadecenoyl CoA n C181CoA → Octadecynoyl CoA n C182CoA  (cytosol)

Methane metabolism
1. Formate dehydrogenase (R_FDH), EC 1.2.1.2
   Formate → CO2  (cytosol)
   Genes: FDH1 [YOR388C] or FDH2 [YPL275W] or YPL276W

Folate Metabolism
1. 5 formethyltetrahydrofolate cyclo ligase  mitochondrial (R_FTHFCLm), EC 6.3.3.2
   5_Formyltetrahydrofolate → 5 10 Methenyltetrahydrofolate  (mitochondrion)

Glycerophospholipid metabolism
1. Glycerol 3 phosphate dehydrogenase  NAD (R_G3PD1ir), EC 1.1.1.8, 1.1.1.94
   Dihydroxyacetone_phosphate → Glycerol 3 phosphate  (cytosol)
   Genes: GPD1 [YDL022W]

Glycerolipid metabolism
1. Glycerol 3 phosphate dehydrogenase  FAD   mitochondrial (R_G3PDm), EC 1.1.5.3, 1.1.99.5
   Glycerol 3 phosphate → Dihydroxyacetone_phosphate  (mitochondrion)
   Genes: GUT2 [YIL155C]

Proline Metabolism
1. L glutamate 5 semialdehyde dehydratase  reversible  mitochondrial (R_G5SADrm)
   L Glutamate 5 semialdehyde ⇌ 1 Pyrroline 5 carboxylate  (mitochondrion)

Galactose metabolism
1. R_GALU
   D Glucose 1 phosphate + UMP ⇌ UDPglucose  (cytosol)
   Genes: UGP1 [YKL035W] or YHL012W

Terpenoid backbone biosynthesis
1. Geranylgeranyltranstransferase (R_GGTT), EC 2.5.1.81
   Geranylgeranyl_diphosphate + Isopentenyl_diphosphate → all trans Pentaprenyl diphosphate  (cytosol)

GlycolysisGluconeogenesis
1. Glucokinase (R_GLUK), EC 2.7.1.2
   D_Glucose → beta D glucose 6 phosphate  (cytosol)
   Genes: GLK1 [YCL040W]

Glutathione metabolism
1. R_GTHP
   2 Reduced_glutathione ⇌ Oxidized_glutathione  (cytosol)
   Genes: GRX2 [YDR513W] or GRX1 [YCL035C] or GPX2 [YBR244W] or HYR1 [YIR037W] or GPX1 [YKL026C]

--
1. HCO3 equilibrium reaction  nuclear (R_HCO3En), EC 4.2.1.1
   CO2 ⇌ Bicarbonate  (nucleus)

Valine, leucine, and isoleucine metabolism
1. Isoleucine transaminase (R_ILETA), EC 2.6.1.42
   2_Oxoglutarate + L_Isoleucine ⇌ S 3 Methyl 2 oxopentanoate + L_Glutamate  (cytosol)
   Genes: BAT2 [YJR148W]
2. Leucine transaminase (R_LEUTA), EC 2.6.1.42, 2.6.1.6, 2.6.1.67
   2_Oxoglutarate + L_Leucine ⇌ 4 Methyl 2 oxopentanoate + L_Glutamate  (cytosol)
   Genes: BAT2 [YJR148W]

NAD Biosynthesis
1. NADP phosphatase (R_NADPPPSm), EC 3.1.3.-, 3.1.3.1, 3.1.3.2
   NADP+ → NAD+  (mitochondrion)

Purine metabolism
1. Nucleoside diphosphate kinase  ATPIDP (R_NDPK9), EC 2.7.4.6
   IDP ⇌ ITP  (cytosol)
   Genes: YNK1 [YKL067W]

Phospholipid Biosynthesis
1. Phosphatidate kinase  yeast specific (R_PAK_SC)
   Phosphatidate yeast specific → diacylglycerol pyrophosphate yeast specific  (cytosol)

TCA cycle
1. Pyruvate carboxylase (R_PC), EC 6.4.1.1
   Bicarbonate + Pyruvate → Oxaloacetate  (cytosol)
   Genes: PYC1 [YGL062W] or PYC2 [YBR218C]

Aromatic Compounds Degradation, Phenylacetyl CoA Catabolom
1. Phenylpyruvate decarboxylase (R_PPYRDC), EC 4.1.1.-, 4.1.1.43
   Phenylpyruvate → CO2 + Phenylacetaldehyde  (cytosol)
   Genes: PDC1 [YLR044C] or PDC5 [YLR134W] or PDC6 [YGR087C] or ARO10 [YDR380W]

Histidine metabolism
1. Phosphoribosylpyrophosphate synthetase (R_PRPPS), EC 2.7.6.1
   alpha D Ribose 5 phosphate ⇌ 5 Phospho alpha D ribose 1 diphosphate  (cytosol)
   Genes: PRS2 [YER099C] or PRS5 [YOL061W] or PRS4 [YBL068W] or PRS3 [YHL011C] or PRS1 [YKL181W]

D-Alanine metabolism
1. Pyruvate peroxisomal transport via proton symport (R_PYRt2p)
   Pyruvate [cytosol] ⇌ Pyruvate [peroxisome]

Methionine and cysteine metabolism
1. R_SERATi
   Acetyl_CoA + L_Serine → O Acetyl L serine + Coenzyme_A  (cytosol)

Cofactor and Prosthetic Group Metabolism
1. Hydrogen peroxide reductase (thioredoxin) (R_THIORDXi), EC 1.11.1.15, 1.11.1.16
   Reduced_thioredoxin → Oxidized_thioredoxin  (cytosol)
   Genes: (TRX1 [YLR043C] and TSA2 [YDR453C]) or (TRX2 [YGR209C] and TSA2 [YDR453C])